One subsystem of Acidaminococcus fermentans DSM 20731 (cgj-tang/MAMBO_MCMC_run), a genome-scale metabolic model of Acidaminococcus fermentans DSM 20731: 18 reactions and 8 genes.
The model file names no subsystems; reactions are grouped by the subsystem or pathway that their identifiers have in BiGG, VMH, KEGG or MetaCyc, so a group may be only a fragment of its pathway.

1. acetyl-CoA C-acetyltransferase, EC 2.3.1.9
   2 Acetyl-CoA ⇌ Acetoacetyl-CoA + Coenzyme A  (cytosol)
   Genes: g.2555.peg.777 [g26] or g.2555.peg.1669 [g27] or g.2555.peg.777 [g26] or g.2555.peg.1669 [g27]

2. 3-hydroxyacyl-CoA dehydrogenase (acetoacetyl-CoA), EC 1.1.1.35
   Acetoacetyl-CoA + proton + Nicotinamide adenine dinucleotide - reduced ⇌ (S)-3-hydroxybutanoyl-CoA(4-) + Nicotinamide adenine dinucleotide  (cytosol)

3. 3-hydroxyacyl-CoA dehydratase (3-hydroxybutanoyl-CoA), EC 4.2.1.17
   (S)-3-hydroxybutanoyl-CoA(4-) ⇌ crotonoyl-CoA(4-) + Water  (cytosol)
   Genes: g.2555.peg.235 [g199] or g.2555.peg.1044 [g200]

4. acetyl-CoA C-acyltransferase (butanoyl-CoA) (r), EC 2.3.1.16
   Acetyl-CoA + Butanoyl-CoA ⇌ 3-Oxohexanoyl-CoA + Coenzyme A  (cytosol)
   Genes: g.2555.peg.1669 [g27] or g.2555.peg.777 [g26] or g.2555.peg.1669 [g27] or g.2555.peg.777 [g26]

5. acetyl-CoA C-acyltransferase (hexanoyl-CoA) (r), EC 2.3.1.16
   Acetyl-CoA + Hexanoyl-CoA (n-C6:0CoA) ⇌ 3-Oxooctanoyl-CoA + Coenzyme A  (cytosol)
   Genes: g.2555.peg.1669 [g27] or g.2555.peg.777 [g26]

6. acetyl-CoA C-acyltransferase (octanoyl-CoA) (r), EC 2.3.1.16
   Acetyl-CoA + Octanoyl-CoA (n-C8:0CoA) ⇌ 3-Oxodecanoyl-CoA + Coenzyme A  (cytosol)
   Genes: g.2555.peg.1669 [g27] or g.2555.peg.777 [g26]

7. acetyl-CoA C-acyltransferase (decanoyl-CoA) (r), EC 2.3.1.16
   Acetyl-CoA + Decanoyl-CoA (n-C10:0CoA) ⇌ 3-Oxododecanoyl-CoA + Coenzyme A  (cytosol)
   Genes: g.2555.peg.777 [g26] or g.2555.peg.1669 [g27]

8. acetyl-CoA C-acyltransferase (dodecanoyl-CoA) (r), EC 2.3.1.16
   Acetyl-CoA + Dodecanoyl-CoA (n-C12:0CoA) ⇌ 3-Oxotetradecanoyl-CoA + Coenzyme A  (cytosol)
   Genes: g.2555.peg.1669 [g27] or g.2555.peg.777 [g26]

9. acetyl-CoA C-acyltransferase (tetradecanoyl-CoA) (r), EC 2.3.1.16
   Acetyl-CoA + Tetradecanoyl-CoA (n-C14:0CoA) ⇌ 3-oxopalmitoyl-CoA(4-) + Coenzyme A  (cytosol)
   Genes: g.2555.peg.1669 [g27] or g.2555.peg.777 [g26]

10. acetyl-CoA carboxylase, EC 6.4.1.2
   Acetyl-CoA + ATP + Bicarbonate → ADP + proton + Malonyl-CoA + hydrogenphosphate  (cytosol)
   Genes: g.2555.peg.141 [g28]

11. Malonyl-CoA-ACP transacylase, EC 2.3.1.85
   acyl carrier protein + Malonyl-CoA ⇌ Coenzyme A + Malonyl-[acyl-carrier protein]  (cytosol)
   Genes: g.2555.peg.117 [g9]

12. beta-ketoacyl-ACP synthase, EC 2.3.1.41
   Acetyl-ACP + proton + Malonyl-[acyl-carrier protein] → acyl carrier protein + Acetoacetyl-ACP + carbon dioxide  (cytosol)
   Genes: g.2555.peg.854 [g15] and g.2555.peg.269 [g14]

13. Acetyl-CoA ACP transacylase, EC 2.3.1.38
   acyl carrier protein + Acetyl-CoA ⇌ Acetyl-ACP + Coenzyme A  (cytosol)
   Genes: g.2555.peg.854 [g15] and g.2555.peg.269 [g14]

14. 3-hydroxyacyl-CoA dehydratase (3-hydroxyoctanoyl-CoA), EC 4.2.1.17
   (S)-3-Hydroxyoctanoyl-CoA ⇌ Water + trans-Oct-2-enoyl-CoA  (cytosol)
   Genes: g.2555.peg.1044 [g200] or g.2555.peg.235 [g199]

15. 3-hydroxyacyl-CoA dehydratase (3-hydroxydecanoyl-CoA), EC 4.2.1.17
   (S)-3-Hydroxydecanoyl-CoA ⇌ trans-Dec-2-enoyl-CoA + Water  (cytosol)
   Genes: g.2555.peg.1044 [g200] or g.2555.peg.235 [g199]

16. 3-hydroxyacyl-CoA dehydratase (3-hydroxydodecanoyl-CoA), EC 4.2.1.17
   (S)-3-Hydroxydodecanoyl-CoA ⇌ trans-Dodec-2-enoyl-CoA + Water  (cytosol)
   Genes: g.2555.peg.235 [g199] or g.2555.peg.1044 [g200]

17. 3-hydroxyacyl-CoA dehydratase (3-hydroxytetradecanoyl-CoA), EC 4.2.1.17
   (S)-3-Hydroxytetradecanoyl-CoA ⇌ Water + trans-Tetradec-2-enoyl-CoA  (cytosol)
   Genes: g.2555.peg.1044 [g200] or g.2555.peg.235 [g199]

18. 3-hydroxyacyl-CoA dehydratase (3-hydroxyhexadecanoyl-CoA), EC 4.2.1.17
   (S)-3-Hydroxyhexadecanoyl-CoA ⇌ Water + trans-Hexadec-2-enoyl-CoA  (cytosol)
   Genes: g.2555.peg.235 [g199] or g.2555.peg.1044 [g200]

Genes: g.2555.peg.777, g.2555.peg.1669, g.2555.peg.141, g.2555.peg.854, g.2555.peg.269, g.2555.peg.235, g.2555.peg.1044, g.2555.peg.117

Subsystem: Membrane Lipid Metabolism